MetaCyc:pyrimidine ribonucleotides interconversion in an organism or community that the file does not name
Subsystem of Model Exported from COBRA Toolbox (emilpaulitz/PCM), a genome-scale metabolic model of an organism or community that the file does not name. It holds 6 reactions and 2 genes.

1. ATP:UDP phosphotransferase (R00156), EC 2.7.4.6
   Adenosine 5-triphosphate + Uridine diphosphate + 0.00284732 prot_G01281 => Adenosine 5-diphosphate + Uridine triphosphate  (chloroplast)
   Genes: ATTanz_1_5G62780
   Rhea 25098, 25099; KEGG R00156; MetaNetX MNXR188501

2. ATP:UMP phosphotransferase (reversible) (R00158_REV), EC 2.7.4.14, 2.7.4.22
   Adenosine 5-diphosphate + Uridine diphosphate + 1.17539 prot_Q9LSA9 => Adenosine 5-triphosphate + Uridine 5-phosphate  (chloroplast)
   Genes: At3g18680
   Rhea 24400, 24401; KEGG R00158; MetaNetX MNXR188974

3. ATP:UMP phosphotransferase (R00158), EC 2.7.4.14, 2.7.4.22
   Adenosine 5-triphosphate + Uridine 5-phosphate + 1.17539 prot_Q9LSA9 => Adenosine 5-diphosphate + Uridine diphosphate  (chloroplast)
   Genes: At3g18680
   Rhea 24400, 24401; KEGG R00158; MetaNetX MNXR188974

4. ATP:CMP phosphotransferase (reversible) (R00512_REV), EC 2.7.4.14, 2.7.4.25
   Adenosine 5-diphosphate + CDP + 0.447034 prot_standard => Adenosine 5-triphosphate + Cytidine 5-monophosphate  (chloroplast)
   Rhea 11600, 11601; KEGG R00512; MetaNetX MNXR190870
   Note: Imported from aragem model, gpr from Uniprot

5. ATP:CMP phosphotransferase (R00512), EC 2.7.4.14, 2.7.4.25
   Adenosine 5-triphosphate + Cytidine 5-monophosphate + 0.447034 prot_standard => Adenosine 5-diphosphate + CDP  (chloroplast)
   Rhea 11600, 11601; KEGG R00512; MetaNetX MNXR190870
   Note: Imported from aragem model, gpr from Uniprot

6. ATP:CDP phosphotransferase (R00570), EC 2.7.4.6
   Adenosine 5-triphosphate + CDP + 0.00284732 prot_G01281 => Adenosine 5-diphosphate + Cytidine triphosphate  (chloroplast)
   Genes: ATTanz_1_5G62780
   Rhea 25237, 25238; KEGG R00570; MetaNetX MNXR188503

Genes: ATTanz_1_5G62780, At3g18680